One subsystem of AGORA2 Salmonella enterica subsp enterica serovar Agona str 26 F 98, a genome-scale metabolic model of Salmonella enterica subsp enterica serovar Agona str 26 F 98, version 2.01: 7 reactions and 9 genes.

1. Carnityl-CoA dehydratse, EC 4.2.1.149
   L-Carnitinyl-CoA <=> crotonobetainyl-CoA + H2O  (cytosol)
   Genes: WP_006912042.1 or SA26_RS20345
   MetaNetX MNXR20191

2. 2,3-dihydroxybenzoate adenylate synthase, EC 2.7.7.58
   2,3-Dihydroxybenzoate + ATP + H+ => (2,3-Dihydroxybenzoyl)adenylate + Diphosphate  (cytosol)
   Genes: SA26_RS14410
   MetaNetX MNXR1543

3. Protein arginine iminohydrolase
   L-Arginyl-Protein + H2O + H+ <=> Ammonium + Protein L-citrulline  (cytosol)
   Genes: SA26_RS14065

4. NADPH protein-disulfide oxidoreductase
   NADP+ + Protein dithiol <=> H+ + NADPH + Protein disulfide  (cytosol)
   Genes: SA26_RS15990
   MetaNetX MNXR7442

5. Tricarballylate oxidase
   Ubiquinone-8 + Tricarballylate => cis-Aconitate + Ubiquinol-8  (cytosol)
   Genes: SA26_RS12210 and unknown gene
   MetaNetX MNXR80843

6. triphosphoribosyl-dephospho-CoA synthase
   ATP + Dephospho-CoA + H+ <=> Adenine + 2-(5-triphosphoribosyl)-3-dephospho-CoA  (cytosol)
   Genes: SA26_RS07945 or WP_000706208.1

7. Peptide-methionine thioredoxin-disulfide S-oxidoreductase
   H2O + Peptide-L-methionine + Oxidized thioredoxin <=> Peptide-L-methionine (R)-S-oxide + Reduced thioredoxin  (cytosol)
   Genes: SA26_RS10780
   MetaNetX MNXR85179

Subsystem: Others